One subsystem of Gut microbiome atlas model msp_0438, a genome-scale metabolic model of Bacteroides sp. UBA7116 & UBA7052 (metagenomic species pangenome msp_0438): 11 reactions.
The model file names no subsystems; reactions are grouped by the subsystem or pathway that their identifiers have in BiGG, VMH, KEGG or MetaCyc, so a group may be only a fragment of its pathway.

- 3 H2O + GTP → PPi + Formate + H+ + 2,5-Diamino-6-(5'-phosphoribosylamino)-4-pyrimidineone in the cytosol. GTP 7,8-8,9-dihydrolase (pyrophosphate-forming) (EC 3.5.4.25), no gene assigned.
- H2O + H+ + 2,5-Diamino-6-(5'-phosphoribosylamino)-4-pyrimidineone → NH3 + 5-Amino-6--5-phosphoribosylaminouracil in the cytosol. 2,5-Diamino-6-hydroxy-4-(5-phosphoribosylamino)-pyrimidine (EC 3.5.4.26), no gene assigned.
- NADPH + H+ + 5-Amino-6--5-phosphoribosylaminouracil → NADP + 5-Amino-6--5-phosphoribitylaminouracil in the cytosol. 5-amino-6-(5-phosphoribitylamino)uracil:NADP+ 1'-oxidoreductase (EC 1.1.1.193), no gene assigned.
- H2O + 5-Amino-6--5-phosphoribitylaminouracil → Phosphate + H+ + 4--1-D-Ribitylamino-5-aminouracil in the cytosol. pyrimidine phosphatase (EC 3.1.3.-), no gene assigned.
- 4--1-D-Ribitylamino-5-aminouracil + 3-4-dihydroxy-2-butanone4-phosphate ⇌ 2 H2O + Phosphate + H+ + 6-7-Dimethyl-8--1-D-ribityllumazine in the cytosol. 6,7-Dimethyl-8-(1-D-ribityl)lumazine:6,7-dimethyl-8-(1-D-ribityl) (EC 2.5.1.9), no gene assigned.
- 2 6-7-Dimethyl-8--1-D-ribityllumazine → Riboflavin + 4--1-D-Ribitylamino-5-aminouracil in the cytosol. 6,7-Dimethyl-8-(1-D-ribityl)lumazine:6,7-dimethyl-8-(1-D-ribityl) (EC 2.5.1.9), no gene assigned.
- ATP + Riboflavin → ADP + FMN in the cytosol. ATP:riboflavin 5'-phosphotransferase (EC 2.7.1.26), no gene assigned.
- AMP + FMN → H2O + FAD in the cytosol. FAD nucleotidohydrolase (EC 3.6.1.9, 3.6.1.18), no gene assigned.
- ATP + FMN → PPi + FAD in the cytosol. ATP:FMN adenylyltransferase (EC 2.7.7.2), no gene assigned.
- H2O + FMN → Phosphate + H+ + Riboflavin in the cytosol. Riboflavin-5-phosphate phosphohydrolase (acid optimum) (EC 3.1.3.2), no gene assigned.
- D-Ribulose5-phosphate → Formate + H+ + 3-4-dihydroxy-2-butanone4-phosphate in the cytosol. 3,4-Dihydroxy-2-butanone 4-phosphate synthase (EC 4.1.99.12), no gene assigned.

Subsystem: Riboflavin metabolism